AGORA2 Bacillus cereus BDRD ST24: Glycerophospholipid metabolism (part 1 of 2)
Organism: Bacillus cereus BDRD ST24
202 reactions and 88 genes.

1. 14-methyl-hexa-decanoyl-ACP[acyl-carrier-protein] transferase, EC 2.3.1.180
   14-methyl-hexa-decanoyl-ACP + CoA <-> acyl carrier protein + fa12coa,Anteiso-C17:0 CoA Anteisoheptadecanoyl-CoA  (cytosol)
   Genes: BCERE0012_RS18270

2. 2-methylbutanoyl-CoA[acyl-carrier-protein] transferase, EC 2.3.1.180
   2-methylbutanoyl-CoA(4-) + acyl carrier protein <-> 2-methylbutanoyl-ACP,2-methylbutyryl-ACP + CoA  (cytosol)
   Genes: BCERE0012_RS18270

3. 12-methyl-tetra-decanoyl-ACP[acyl-carrier-protein] transferase, EC 2.3.1.180
   12-methyl-tetra-decanoyl-ACP + CoA <-> acyl carrier protein + fa4coa,Anteiso-C15:0 CoA Anteisopentadecanoyl-CoA  (cytosol)
   Genes: BCERE0012_RS18270

4. 2-methylpropionyl-CoA[acyl-carrier-protein] transferase, EC 2.3.1.180
   acyl carrier protein + isobutyryl-CoA(4-) <-> 2-methylpropionyl-ACP,isobutyryl-ACP + CoA  (cytosol)
   Genes: BCERE0012_RS18270

5. 14-methyl-pentadecanoyl-ACP[acyl-carrier-protein] transferase, EC 2.3.1.180
   14-methyl-pentadecanoyl-ACP + CoA <-> acyl carrier protein + fa6coa,Iso-C16:0 CoA Isohexadecanoyl-CoA  (cytosol)
   Genes: BCERE0012_RS18270

6. 15-methyl-hexa-decanoyl-ACP[acyl-carrier-protein] transferase, EC 2.3.1.180
   15-methyl-hexa-decanoyl-ACP + CoA <-> acyl carrier protein + fa11coa, Iso-C17:0 CoA Isoheptadecanoyl-CoA  (cytosol)
   Genes: BCERE0012_RS18270

7. 13-methyl-tetra-decanoyl-ACP[acyl-carrier-protein] transferase, EC 2.3.1.180
   13-methyl-tetra-decanoyl-ACP + CoA <-> acyl carrier protein + fa3coa,Iso-C15:0 CoA Isopentadecanoyl-CoA  (cytosol)
   Genes: BCERE0012_RS18270

8. 12-methyl-tridecanoyl-ACP[acyl-carrier-protein] transferase, EC 2.3.1.180
   12-methyl-tridecanoyl-ACP + CoA <-> acyl carrier protein + fa1coa,Iso-C14:0 CoA Isotetradecanoyl-CoA  (cytosol)
   Genes: BCERE0012_RS18270

9. 3-methylbutanoyl-CoA[acyl-carrier-protein] transferase, EC 2.3.1.180
   acyl carrier protein + Isovaleryl-CoA <-> 3-methylbutanoyl-ACP,isovaleryl-ACP + CoA  (cytosol)
   Genes: BCERE0012_RS18270

10. hexadecanoyl-ACP[acyl-carrier-protein] transferase, EC 2.3.1.180
   CoA + Palmitoyl-ACP (n-C16:0ACP) <-> acyl carrier protein + Palmitoyl-CoA (n-C16:0CoA)  (cytosol)
   Genes: BCERE0012_RS18270

11. stearyl-ACP[acyl-carrier-protein] transferase, EC 2.3.1.180
   CoA + Octadecanoyl-ACP (n-C18:0ACP) <-> acyl carrier protein + Stearoyl-CoA (n-C18:0CoA)  (cytosol)
   Genes: BCERE0012_RS18270

12. tetradecanoyl-ACP[acyl-carrier-protein] transferase, EC 2.3.1.180
   CoA + Myristoyl-ACP (n-C14:0ACP) <-> acyl carrier protein + Tetradecanoyl-CoA (n-C14:0CoA)  (cytosol)
   Genes: BCERE0012_RS18270

13. myristoyl-1-acylglycerol-3-phosphate O-acyltransferase, EC 2.3.1.51
   1-tetradecanoyl-sn-glycerol 3-phosphate + Tetradecanoyl-CoA (n-C14:0CoA) -> CoA + 1,2-ditetradecanoyl-sn-glycerol 3-phosphate  (cytosol)
   Genes: BCERE0012_RS10475 or WP_000616577.1 or BCERE0012_RS01015 or WP_000277778.1

14. CDP-diacylglycerol synthetase (n-C14:0), EC 2.7.7.41
   CTP + H+ + 1,2-ditetradecanoyl-sn-glycerol 3-phosphate -> CDP-1,2-ditetradecanoylglycerol + Diphosphate  (cytosol)
   Genes: WP_000813592.1 or BCERE0012_RS18420

15. Phosphatidylglycerol synthase (n-C14:0), EC 2.7.8.5
   CDP-1,2-ditetradecanoylglycerol + Glycerol 3-phosphate -> CMP + H+ + Phosphatidylglycerophosphate (ditetradecanoyl, n-C14:0)  (cytosol)
   Genes: WP_001052967.1 or BCERE0012_RS18620

16. phosphatidylglycerol phosphate phosphatase (n-C14:0), EC 3.1.3.27
   H2O + Phosphatidylglycerophosphate (ditetradecanoyl, n-C14:0) -> Phosphatidylglycerol (ditetradecanoyl, n-C14:0) + phosphate  (cytosol)
   Genes: WP_000665103.1 or (WP_000868582.1 or BCERE0012_RS22795 or BCERE0012_RS06150)

17. myristoyl-cardiolipin synthase, EC 2.7.8.-
   2 Phosphatidylglycerol (ditetradecanoyl, n-C14:0) <-> cardiolipin (tetratetradecanoyl, n-C14:0) + Glycerol  (cytosol)
   Genes: BCERE0012_RS09655 or WP_000591941.1 or BCERE0012_RS02910 or BCERE0012_RS05685 or BCERE0012_RS25960 or BCERE0012_RS08090

18. palmitoyl-cardiolipin synthase, EC 2.7.8.-
   2 Phosphatidylglycerol (dihexadecanoyl, n-C16:0) <-> cardiolipin (tetrahexadecanoyl, n-C16:0) + Glycerol  (cytosol)
   Genes: BCERE0012_RS09655 or WP_000591941.1 or BCERE0012_RS05685 or BCERE0012_RS02910 or BCERE0012_RS25960 or BCERE0012_RS08090

19. stearoyl-cardiolipin synthase, EC 2.7.8.-
   2 Phosphatidylglycerol (dioctadecanoyl, n-C18:0) <-> cardiolipin (tetraoctadecanoyl, n-C18:0) + Glycerol  (cytosol)
   Genes: BCERE0012_RS25960 or BCERE0012_RS08090 or BCERE0012_RS02910 or BCERE0012_RS05685 or BCERE0012_RS09655 or WP_000591941.1

20. anteisopentadecanoyl-cardiolipin synthase, EC 2.7.8.-
   2 Phosphatidylglycerol (12-methyl-tetradecanoyl, anteiso-C15) <-> cardiolipin (12-methyl-tetradecanoyl, anteiso-C15) + Glycerol  (cytosol)
   Genes: BCERE0012_RS25960 or BCERE0012_RS08090 or BCERE0012_RS02910 or BCERE0012_RS05685 or BCERE0012_RS09655 or WP_000591941.1

21. anteisoheptadecanoyl-cardiolipin synthase, EC 2.7.8.-
   2 Phosphatidylglycerol (14-methyl-hexadecanoyl, anteiso-C17) <-> cardiolipin (14-methyl-hexadecanoyl, anteiso-C17) + Glycerol  (cytosol)
   Genes: BCERE0012_RS05685 or BCERE0012_RS02910 or BCERE0012_RS25960 or BCERE0012_RS08090 or BCERE0012_RS09655 or WP_000591941.1

22. isotetradecanoyl-cardiolipin synthase, EC 2.7.8.-
   2 Phosphatidylglycerol (12-methyltridecanoyl, iso-C14) <-> cardiolipin (12-methyl-tridecanoyl, iso-C14) + Glycerol  (cytosol)
   Genes: BCERE0012_RS08090 or BCERE0012_RS25960 or BCERE0012_RS02910 or BCERE0012_RS05685 or BCERE0012_RS09655 or WP_000591941.1

23. isopentadecanoyl-cardiolipin synthase, EC 2.7.8.-
   2 Phosphatidylglycerol (13-methyltetradecanoyl, iso-C15) <-> cardiolipin (13-methyl-tetradecanoyl, iso-C15) + Glycerol  (cytosol)
   Genes: WP_000591941.1 or BCERE0012_RS09655 or BCERE0012_RS25960 or BCERE0012_RS08090 or BCERE0012_RS02910 or BCERE0012_RS05685

24. isohexadecanoyl-cardiolipin synthase, EC 2.7.8.-
   2 Phosphatidylglycerol (14-methylpentadecanoyl, iso-C16) <-> cardiolipin (14-methyl-pentadecanoyl, iso-C16) + Glycerol  (cytosol)
   Genes: BCERE0012_RS09655 or WP_000591941.1 or BCERE0012_RS05685 or BCERE0012_RS02910 or BCERE0012_RS08090 or BCERE0012_RS25960

25. isoheptadecanoyl-cardiolipin synthase, EC 2.7.8.-
   2 Phosphatidylglycerol (15-methyl-hexadecanoyl, iso-C17) <-> cardiolipin (15-methyl-hexadecanoyl, iso-C17) + Glycerol  (cytosol)
   Genes: WP_000591941.1 or BCERE0012_RS09655 or BCERE0012_RS25960 or BCERE0012_RS08090 or BCERE0012_RS05685 or BCERE0012_RS02910

26. Glycerol Kinase, EC 2.7.1.30
   ATP + Glycerol -> ADP + Glycerol 3-phosphate + H+  (cytosol)
   Genes: BCERE0012_RS04920 or WP_000760011.1

27. glycerol-3-phosphate acyltransferase (C12:0), EC 2.3.1.15
   Dodecanoyl-ACP (n-C12:0ACP) + Glycerol 3-phosphate -> 1-acyl-sn-glycerol 3-phosphate(2-) + acyl carrier protein  (cytosol)
   Genes: (WP_000610870.1 or WP_000258976.1) or (BCERE0012_RS17090 and BCERE0012_RS18265)

28. 1-tetradecanoyl-sn-glycerol 3-phosphate O-acyltransferase (n-C12:0), EC 2.3.1.51
   1-acyl-sn-glycerol 3-phosphate(2-) + Dodecanoyl-ACP (n-C12:0ACP) -> acyl carrier protein + 1,2-didodecanoyl-sn-glycerol 3-phosphate  (cytosol)
   Genes: WP_000277778.1 or BCERE0012_RS01015 or BCERE0012_RS10475 or WP_000616577.1

29. CDP-diacylglycerol synthetase (n-C12:0), EC 2.7.7.41
   CTP + H+ + 1,2-didodecanoyl-sn-glycerol 3-phosphate -> CDP-1,2-didodecanoylglycerol + Diphosphate  (cytosol)
   Genes: WP_000813592.1 or BCERE0012_RS18420

30. Phosphatidylglycerol synthase (n-C12:0), EC 2.7.8.5
   CDP-1,2-didodecanoylglycerol + Glycerol 3-phosphate -> CMP + H+ + Phosphatidylglycerophosphate (didodecanoyl, n-C12:0)  (cytosol)
   Genes: WP_001052967.1 or BCERE0012_RS18620

31. phosphatidylglycerol phosphate phosphatase (n-C14:0), EC 3.1.3.27
   H2O + Phosphatidylglycerophosphate (didodecanoyl, n-C12:0) -> Phosphatidylglycerol (didodecanoyl, n-C12:0) + phosphate  (cytosol)
   Genes: WP_000665103.1 or (BCERE0012_RS06150 or WP_000868582.1 or BCERE0012_RS22795)

32. Phosphatidylserine syntase (n-C12:0), EC 2.7.8.8
   CDP-1,2-didodecanoylglycerol + L-serine -> CMP + H+ + phosphatidylserine (didodecanoyl, n-C12:0)  (cytosol)
   Genes: BCERE0012_RS04815 or WP_000285417.1 or BCERE0012_RS06855 or BCERE0012_RS16550 or WP_000483086.1 or WP_000008335.1

33. Phosphatidylserine decarboxylase (n-C12:0), EC 4.1.1.65
   H+ + phosphatidylserine (didodecanoyl, n-C12:0) -> CO2 + phosphatidylethanolamine (didodecanoyl, n-C12:0)  (cytosol)
   Genes: WP_001255003.1 or BCERE0012_RS21055

34. Lysophospholipase L1 (2-acylglycerophosphotidate, n-C12:0), EC 3.1.1.5
   1-acyl-sn-glycerol 3-phosphate(2-) + H2O -> laurate + Glycerol 3-phosphate + H+  (cytosol)
   Genes: BCERE0012_RS08935 or BCERE0012_RS22805

35. glycerol-3-phosphate acyltransferase (C14:0), EC 2.3.1.15
   Glycerol 3-phosphate + Myristoyl-ACP (n-C14:0ACP) -> 1-tetradecanoyl-sn-glycerol 3-phosphate + acyl carrier protein  (cytosol)
   Genes: (WP_000258976.1 or WP_000610870.1) or (BCERE0012_RS18265 and BCERE0012_RS17090)

36. 1-tetradecanoyl-sn-glycerol 3-phosphate O-acyltransferase (n-C14:0), EC 2.3.1.51
   1-tetradecanoyl-sn-glycerol 3-phosphate + Myristoyl-ACP (n-C14:0ACP) -> acyl carrier protein + 1,2-ditetradecanoyl-sn-glycerol 3-phosphate  (cytosol)
   Genes: WP_000616577.1 or BCERE0012_RS10475 or BCERE0012_RS01015 or WP_000277778.1

37. Lysophospholipase L1 (2-acylglycerophosphotidate, n-C14:0), EC 3.1.1.5
   1-tetradecanoyl-sn-glycerol 3-phosphate + H2O -> Glycerol 3-phosphate + H+ + tetradecanoate (n-C14:0)  (cytosol)
   Genes: BCERE0012_RS22805 or BCERE0012_RS08935

38. glycerol-3-phosphate acyltransferase (C14:1), EC 2.3.1.15
   Glycerol 3-phosphate + cis-tetradec-7-enoyl-[acyl-carrier protein] (n-C14:1) -> 1-tetradec-7-enoyl-sn-glycerol 3-phosphate + acyl carrier protein  (cytosol)
   Genes: (WP_000258976.1 or WP_000610870.1) or (BCERE0012_RS17090 and BCERE0012_RS18265)

39. 1-tetradec-7-enoyl-sn-glycerol 3-phosphate O-acyltransferase (n-C14:1), EC 2.3.1.51
   1-tetradec-7-enoyl-sn-glycerol 3-phosphate + cis-tetradec-7-enoyl-[acyl-carrier protein] (n-C14:1) -> acyl carrier protein + 1,2-ditetradec-7-enoyl-sn-glycerol 3-phosphate  (cytosol)
   Genes: BCERE0012_RS01015 or BCERE0012_RS10475 or WP_000616577.1 or WP_000277778.1

40. CDP-diacylglycerol synthetase (n-C14:1), EC 2.7.7.41
   CTP + H+ + 1,2-ditetradec-7-enoyl-sn-glycerol 3-phosphate -> CDP-1,2-ditetradec-7-enoylglycerol + Diphosphate  (cytosol)
   Genes: BCERE0012_RS18420 or WP_000813592.1

41. Phosphatidylglycerol synthase (n-C14:1), EC 2.7.8.5
   CDP-1,2-ditetradec-7-enoylglycerol + Glycerol 3-phosphate -> CMP + H+ + Phosphatidylglycerophosphate (ditetradec-7-enoyl, n-C14:1)  (cytosol)
   Genes: WP_001052967.1 or BCERE0012_RS18620

42. phosphatidylglycerol phosphate phosphatase (n-C14:1), EC 3.1.3.27
   H2O + Phosphatidylglycerophosphate (ditetradec-7-enoyl, n-C14:1) -> Phosphatidylglycerol (ditetradec-7-enoyl, n-C14:1) + phosphate  (cytosol)
   Genes: WP_000665103.1 or (BCERE0012_RS06150 or WP_000868582.1 or BCERE0012_RS22795)

43. Phosphatidylserine syntase (n-C14:1), EC 2.7.8.8
   CDP-1,2-ditetradec-7-enoylglycerol + L-serine -> CMP + H+ + phosphatidylserine (ditetradec-7-enoyl, n-C14:1)  (cytosol)
   Genes: BCERE0012_RS04815 or WP_000285417.1 or BCERE0012_RS06855 or WP_000483086.1 or BCERE0012_RS16550 or WP_000008335.1

44. Phosphatidylserine decarboxylase (n-C14:1), EC 4.1.1.65
   H+ + phosphatidylserine (ditetradec-7-enoyl, n-C14:1) -> CO2 + phosphatidylethanolamine (ditetradec-7-enoyl, n-C14:1)  (cytosol)
   Genes: WP_001255003.1 or BCERE0012_RS21055

45. Lysophospholipase L1 (2-acylglycerophosphotidate, n-C14:1), EC 3.1.1.5
   1-tetradec-7-enoyl-sn-glycerol 3-phosphate + H2O -> Glycerol 3-phosphate + H+ + tetradecenoate (n-C14:1)  (cytosol)
   Genes: BCERE0012_RS08935 or BCERE0012_RS22805

46. glycerol-3-phosphate acyltransferase (C16:0), EC 2.3.1.15
   Glycerol 3-phosphate + Palmitoyl-ACP (n-C16:0ACP) -> 1-hexadecanoyl-sn-glycerol 3-phosphate + acyl carrier protein  (cytosol)
   Genes: (WP_000258976.1 or WP_000610870.1) or (BCERE0012_RS17090 and BCERE0012_RS18265)

47. palmitoyl-1-acylglycerol-3-phosphate O-acyltransferase, EC 2.3.1.51
   1-hexadecanoyl-sn-glycerol 3-phosphate + Palmitoyl-CoA (n-C16:0CoA) -> CoA + 1,2-dihexadecanoyl-sn-glycerol 3-phosphate  (cytosol)
   Genes: WP_000277778.1 or BCERE0012_RS01015 or BCERE0012_RS10475 or WP_000616577.1

48. CDP-diacylglycerol synthetase (n-C16:0), EC 2.7.7.41
   CTP + H+ + 1,2-dihexadecanoyl-sn-glycerol 3-phosphate -> CDP-1,2-dihexadecanoylglycerol + Diphosphate  (cytosol)
   Genes: BCERE0012_RS18420 or WP_000813592.1

49. Phosphatidylglycerol synthase (n-C16:0), EC 2.7.8.5
   CDP-1,2-dihexadecanoylglycerol + Glycerol 3-phosphate -> CMP + H+ + Phosphatidylglycerophosphate (dihexadecanoyl, n-C16:0)  (cytosol)
   Genes: WP_001052967.1 or BCERE0012_RS18620

50. phosphatidylglycerol phosphate phosphatase (n-C16:0), EC 3.1.3.27
   H2O + Phosphatidylglycerophosphate (dihexadecanoyl, n-C16:0) -> Phosphatidylglycerol (dihexadecanoyl, n-C16:0) + phosphate  (cytosol)
   Genes: WP_000665103.1 or (BCERE0012_RS06150 or WP_000868582.1 or BCERE0012_RS22795)

51. Phosphatidylserine syntase (n-C16:0), EC 2.7.8.8
   CDP-1,2-dihexadecanoylglycerol + L-serine -> CMP + H+ + phosphatidylserine (dihexadecanoyl, n-C16:0)  (cytosol)
   Genes: BCERE0012_RS06855 or WP_000285417.1 or BCERE0012_RS04815 or WP_000008335.1 or BCERE0012_RS16550 or WP_000483086.1

52. Phosphatidylserine decarboxylase (n-C16:0), EC 4.1.1.65
   H+ + phosphatidylserine (dihexadecanoyl, n-C16:0) -> CO2 + phosphatidylethanolamine (dihexadecanoyl, n-C16:0)  (cytosol)
   Genes: BCERE0012_RS21055 or WP_001255003.1

53. 1-hexadecanoyl-sn-glycerol 3-phosphate O-acyltransferase (n-C16:0), EC 2.3.1.51
   1-hexadecanoyl-sn-glycerol 3-phosphate + Palmitoyl-ACP (n-C16:0ACP) -> acyl carrier protein + 1,2-dihexadecanoyl-sn-glycerol 3-phosphate  (cytosol)
   Genes: WP_000277778.1 or WP_000616577.1 or BCERE0012_RS10475 or BCERE0012_RS01015

54. Lysophospholipase L1 (2-acylglycerophosphotidate, n-C16:0), EC 3.1.1.5
   1-hexadecanoyl-sn-glycerol 3-phosphate + H2O -> Glycerol 3-phosphate + H+ + Hexadecanoate (n-C16:0)  (cytosol)
   Genes: BCERE0012_RS08935 or BCERE0012_RS22805

55. glycerol-3-phosphate acyltransferase (C16:1), EC 2.3.1.15
   Glycerol 3-phosphate + cis-hexadec-9-enoyl-[acyl-carrier protein] (n-C16:1) -> 1-hexadec-9-enoyl-sn-glycerol 3-phosphate + acyl carrier protein  (cytosol)
   Genes: (WP_000610870.1 or WP_000258976.1) or (BCERE0012_RS17090 and BCERE0012_RS18265)

56. 1-hexadec-7-enoyl-sn-glycerol 3-phosphate O-acyltransferase (n-C16:1), EC 2.3.1.51
   1-hexadec-9-enoyl-sn-glycerol 3-phosphate + cis-hexadec-9-enoyl-[acyl-carrier protein] (n-C16:1) -> acyl carrier protein + 1,2-dihexadec-9-enoyl-sn-glycerol 3-phosphate  (cytosol)
   Genes: BCERE0012_RS01015 or WP_000616577.1 or BCERE0012_RS10475 or WP_000277778.1

57. CDP-diacylglycerol synthetase (n-C16:1), EC 2.7.7.41
   CTP + H+ + 1,2-dihexadec-9-enoyl-sn-glycerol 3-phosphate -> CDP-1,2-dihexadec-9-enoylglycerol + Diphosphate  (cytosol)
   Genes: WP_000813592.1 or BCERE0012_RS18420

58. Phosphatidylglycerol synthase (n-C16:1), EC 2.7.8.5
   CDP-1,2-dihexadec-9-enoylglycerol + Glycerol 3-phosphate -> CMP + H+ + Phosphatidylglycerophosphate (dihexadec-9-enoyl, n-C16:1)  (cytosol)
   Genes: BCERE0012_RS18620 or WP_001052967.1

59. phosphatidylglycerol phosphate phosphatase (n-C16:1), EC 3.1.3.27
   H2O + Phosphatidylglycerophosphate (dihexadec-9-enoyl, n-C16:1) -> Phosphatidylglycerol (dihexadec-9-enoyl, n-C16:1) + phosphate  (cytosol)
   Genes: WP_000665103.1 or (BCERE0012_RS06150 or BCERE0012_RS22795 or WP_000868582.1)

60. Phosphatidylserine syntase (n-C16:1), EC 2.7.8.8
   CDP-1,2-dihexadec-9-enoylglycerol + L-serine -> CMP + H+ + phosphatidylserine (dihexadec-9-enoyl, n-C16:1)  (cytosol)
   Genes: WP_000285417.1 or BCERE0012_RS06855 or BCERE0012_RS04815 or WP_000008335.1 or BCERE0012_RS16550 or WP_000483086.1

61. Phosphatidylserine decarboxylase (n-C16:1), EC 4.1.1.65
   H+ + phosphatidylserine (dihexadec-9-enoyl, n-C16:1) -> CO2 + phosphatidylethanolamine (dihexadec-9enoyl, n-C16:1)  (cytosol)
   Genes: WP_001255003.1 or BCERE0012_RS21055

62. Lysophospholipase L1 (2-acylglycerophosphotidate, n-C16:1), EC 3.1.1.5
   1-hexadec-9-enoyl-sn-glycerol 3-phosphate + H2O -> Glycerol 3-phosphate + H+ + Hexadecenoate (n-C16:1)  (cytosol)
   Genes: BCERE0012_RS08935 or BCERE0012_RS22805

63. glycerol-3-phosphate acyltransferase (C18:0), EC 2.3.1.15
   Glycerol 3-phosphate + Octadecanoyl-ACP (n-C18:0ACP) -> 1-octadecanoyl-sn-glycerol 3-phosphate + acyl carrier protein  (cytosol)
   Genes: (WP_000258976.1 or WP_000610870.1) or (BCERE0012_RS17090 and BCERE0012_RS18265)

64. stearoyl-1-acylglycerol-3-phosphate O-acyltransferase, EC 2.3.1.51
   1-octadecanoyl-sn-glycerol 3-phosphate + Stearoyl-CoA (n-C18:0CoA) -> CoA + 1,2-dioctadecanoyl-sn-glycerol 3-phosphate  (cytosol)
   Genes: BCERE0012_RS01015 or WP_000616577.1 or BCERE0012_RS10475 or WP_000277778.1

65. CDP-diacylglycerol synthetase (n-C18:0), EC 2.7.7.41
   CTP + H+ + 1,2-dioctadecanoyl-sn-glycerol 3-phosphate -> CDP-1,2-dioctadecanoylglycerol + Diphosphate  (cytosol)
   Genes: BCERE0012_RS18420 or WP_000813592.1

66. Phosphatidylglycerol synthase (n-C18:0), EC 2.7.8.5
   CDP-1,2-dioctadecanoylglycerol + Glycerol 3-phosphate -> CMP + H+ + Phosphatidylglycerophosphate (dioctadecanoyl, n-C18:0)  (cytosol)
   Genes: BCERE0012_RS18620 or WP_001052967.1

67. phosphatidylglycerol phosphate phosphatase (n-C18:0), EC 3.1.3.27
   H2O + Phosphatidylglycerophosphate (dioctadecanoyl, n-C18:0) -> Phosphatidylglycerol (dioctadecanoyl, n-C18:0) + phosphate  (cytosol)
   Genes: WP_000665103.1 or (BCERE0012_RS06150 or BCERE0012_RS22795 or WP_000868582.1)

68. Phosphatidylserine syntase (n-C18:0), EC 2.7.8.8
   CDP-1,2-dioctadecanoylglycerol + L-serine -> CMP + H+ + phosphatidylserine (dioctadecanoyl, n-C18:0)  (cytosol)
   Genes: WP_000008335.1 or BCERE0012_RS16550 or WP_000483086.1 or BCERE0012_RS06855 or WP_000285417.1 or BCERE0012_RS04815

69. Phosphatidylserine decarboxylase (n-C18:0), EC 4.1.1.65
   H+ + phosphatidylserine (dioctadecanoyl, n-C18:0) -> CO2 + phosphatidylethanolamine (dioctadecanoyl, n-C18:0)  (cytosol)
   Genes: WP_001255003.1 or BCERE0012_RS21055

70. Phosphatidate phosphatase (n-C18:0), EC 3.1.3.4
   H2O + 1,2-dioctadecanoyl-sn-glycerol 3-phosphate -> 1,2-Diacyl-sn-glycerol (dioctadecanoyl, n-C18:0) + phosphate  (cytosol)

71. diacylglycerol kinase (n-C18:0), EC 2.7.1.107
   1,2-Diacyl-sn-glycerol (dioctadecanoyl, n-C18:0) + ATP -> ADP + H+ + 1,2-dioctadecanoyl-sn-glycerol 3-phosphate  (cytosol)
   Genes: WP_000085780.1 or BCERE0012_RS20710 or WP_000977679.1 or WP_000715464.1

72. 1-octadecanoyl-sn-glycerol 3-phosphate O-acyltransferase (n-C18:0), EC 2.3.1.51
   1-octadecanoyl-sn-glycerol 3-phosphate + Octadecanoyl-ACP (n-C18:0ACP) -> acyl carrier protein + 1,2-dioctadecanoyl-sn-glycerol 3-phosphate  (cytosol)
   Genes: BCERE0012_RS01015 or WP_000616577.1 or BCERE0012_RS10475 or WP_000277778.1

73. Lysophospholipase L1 (2-acylglycerophosphotidate, n-C18:0), EC 3.1.1.5
   1-octadecanoyl-sn-glycerol 3-phosphate + H2O -> Glycerol 3-phosphate + H+ + octadecanoate (n-C18:0)  (cytosol)
   Genes: BCERE0012_RS08935 or BCERE0012_RS22805

74. glycerol-3-phosphate acyltransferase (C18:1), EC 2.3.1.15
   Glycerol 3-phosphate + cis-octadec-11-enoyl-[acyl-carrier protein] (n-C18:1) -> 1-octadec-11-enoyl-sn-glycerol 3-phosphate + acyl carrier protein  (cytosol)
   Genes: (WP_000258976.1 or WP_000610870.1) or (BCERE0012_RS18265 and BCERE0012_RS17090)

75. 1-octadec-7-enoyl-sn-glycerol 3-phosphate O-acyltransferase (n-C18:1), EC 2.3.1.51
   1-octadec-11-enoyl-sn-glycerol 3-phosphate + cis-octadec-11-enoyl-[acyl-carrier protein] (n-C18:1) -> acyl carrier protein + 1,2-dioctadec-11-enoyl-sn-glycerol 3-phosphate  (cytosol)
   Genes: BCERE0012_RS10475 or WP_000616577.1 or BCERE0012_RS01015 or WP_000277778.1

76. CDP-diacylglycerol synthetase (n-C18:1), EC 2.7.7.41
   CTP + H+ + 1,2-dioctadec-11-enoyl-sn-glycerol 3-phosphate -> CDP-1,2-dioctadec-11-enoylglycerol + Diphosphate  (cytosol)
   Genes: BCERE0012_RS18420 or WP_000813592.1

77. Phosphatidylglycerol synthase (n-C18:1), EC 2.7.8.5
   CDP-1,2-dioctadec-11-enoylglycerol + Glycerol 3-phosphate -> CMP + H+ + Phosphatidylglycerophosphate (dioctadec-11-enoyl, n-C18:1)  (cytosol)
   Genes: BCERE0012_RS18620 or WP_001052967.1

78. phosphatidylglycerol phosphate phosphatase (n-C18:1), EC 3.1.3.27
   H2O + Phosphatidylglycerophosphate (dioctadec-11-enoyl, n-C18:1) -> Phosphatidylglycerol (dioctadec-11-enoyl, n-C18:1) + phosphate  (cytosol)
   Genes: WP_000665103.1 or (WP_000868582.1 or BCERE0012_RS22795 or BCERE0012_RS06150)

79. Phosphatidylserine syntase (n-C18:1), EC 2.7.8.8
   CDP-1,2-dioctadec-11-enoylglycerol + L-serine -> CMP + H+ + phosphatidylserine (dioctadec-11-enoyl, n-C18:1)  (cytosol)
   Genes: WP_000008335.1 or WP_000483086.1 or BCERE0012_RS16550 or BCERE0012_RS06855 or WP_000285417.1 or BCERE0012_RS04815

80. Phosphatidylserine decarboxylase (n-C18:1), EC 4.1.1.65
   H+ + phosphatidylserine (dioctadec-11-enoyl, n-C18:1) -> CO2 + phosphatidylethanolamine (dioctadec-11-enoyl, n-C18:1)  (cytosol)
   Genes: BCERE0012_RS21055 or WP_001255003.1

81. Lysophospholipase L1 (2-acylglycerophosphotidate, n-C18:1), EC 3.1.1.5
   1-octadec-11-enoyl-sn-glycerol 3-phosphate + H2O -> Glycerol 3-phosphate + H+ + octadecenoate (n-C18:1)  (cytosol)
   Genes: BCERE0012_RS22805 or BCERE0012_RS08935

82. anteisopentadecanoyl-glycerol-3-phosphate O-acyltransferase, EC 2.3.1.15
   fa4coa,Anteiso-C15:0 CoA Anteisopentadecanoyl-CoA + Glycerol 3-phosphate + H+ -> 1-anteisopentadecanoyl-sn-glycerol 3-phosphate (12-methyl-tetradecanoyl, anteiso-C15) + CoA  (cytosol)
   Genes: (WP_000258976.1 or WP_000610870.1) or (BCERE0012_RS17090 and BCERE0012_RS18265)

83. anteisopentadecanoyl-1-acylglycerol-3-phosphate O-acyltransferase, EC 2.3.1.51
   1-anteisopentadecanoyl-sn-glycerol 3-phosphate (12-methyl-tetradecanoyl, anteiso-C15) + fa4coa,Anteiso-C15:0 CoA Anteisopentadecanoyl-CoA -> CoA + H+ + 1,2-dianteisopentadecanoyl-sn-glycerol 3-phosphate (12-methyl-tetradecanoyl, anteiso-C15)  (cytosol)
   Genes: BCERE0012_RS10475 or WP_000616577.1 or BCERE0012_RS01015 or WP_000277778.1

84. anteisopentadecanoyl-phosphatidate cytidylyltransferase, EC 2.7.7.41
   CTP + H+ + 1,2-dianteisopentadecanoyl-sn-glycerol 3-phosphate (12-methyl-tetradecanoyl, anteiso-C15) -> CDP-1,2-dianteisopentadecanoylglycerol (12-methyl-tetradecanoyl, anteiso-C15) + Diphosphate  (cytosol)
   Genes: BCERE0012_RS18420 or WP_000813592.1

85. anteisopentadecanoyl-CDPdiacylglycerolsn-glycerol-3-phosphate 3-phosphatidyltransferase, EC 2.7.8.5
   CDP-1,2-dianteisopentadecanoylglycerol (12-methyl-tetradecanoyl, anteiso-C15) + Glycerol 3-phosphate -> CMP + H+ + Phosphatidylglycerophosphate (12-methyl-tetradecanoyl, anteiso-C15)  (cytosol)
   Genes: WP_001052967.1 or BCERE0012_RS18620

86. anteisopentadecanoyl-Phosphatidylglycerophosphate phosphohydrolase, EC 3.1.3.27
   H2O + Phosphatidylglycerophosphate (12-methyl-tetradecanoyl, anteiso-C15) -> Phosphatidylglycerol (12-methyl-tetradecanoyl, anteiso-C15) + phosphate  (cytosol)
   Genes: WP_000665103.1 or (WP_000868582.1 or BCERE0012_RS22795 or BCERE0012_RS06150)

87. anteisopentadecanoyl-CDPdiacylglycerol-serine O-phosphatidyltransferase, EC 2.7.8.8
   CDP-1,2-dianteisopentadecanoylglycerol (12-methyl-tetradecanoyl, anteiso-C15) + L-serine -> CMP + H+ + Phosphatidylserine (12-methyl-tetradecanoyl, anteiso-C15)  (cytosol)
   Genes: WP_000008335.1 or BCERE0012_RS16550 or WP_000483086.1 or BCERE0012_RS06855 or WP_000285417.1 or BCERE0012_RS04815

88. anteisopentadecanoyl-phosphatidylserine decarboxylase, EC 4.1.1.65
   H+ + Phosphatidylserine (12-methyl-tetradecanoyl, anteiso-C15) -> CO2 + Phosphatidylethanolamine (12-methyl-tetradecanoyl, anteiso-C15)  (cytosol)
   Genes: BCERE0012_RS21055 or WP_001255003.1

89. anteisoheptadecanoyl-glycerol-3-phosphate O-acyltransferase, EC 2.3.1.15
   fa12coa,Anteiso-C17:0 CoA Anteisoheptadecanoyl-CoA + Glycerol 3-phosphate -> 1-anteisoheptadecanoyl-sn-glycerol 3-phosphate (14-methyl-hexadecanoyl, anteiso-C17) + CoA  (cytosol)
   Genes: (WP_000258976.1 or WP_000610870.1) or (BCERE0012_RS17090 and BCERE0012_RS18265)

90. anteisoheptadecanoyl-1-acylglycerol-3-phosphate O-acyltransferase, EC 2.3.1.51
   1-anteisoheptadecanoyl-sn-glycerol 3-phosphate (14-methyl-hexadecanoyl, anteiso-C17) + fa12coa,Anteiso-C17:0 CoA Anteisoheptadecanoyl-CoA -> CoA + 1,2-dianteisoheptadecanoyl-sn-glycerol 3-phosphate (14-methyl-hexadecanoyl, anteiso-C17)  (cytosol)
   Genes: BCERE0012_RS10475 or WP_000616577.1 or BCERE0012_RS01015 or WP_000277778.1

91. anteisoheptadecanoyl-phosphatidate cytidylyltransferase, EC 2.7.7.41
   CTP + H+ + 1,2-dianteisoheptadecanoyl-sn-glycerol 3-phosphate (14-methyl-hexadecanoyl, anteiso-C17) -> CDP-1,2-dianteisoheptadecanoylglycerol (14-methyl-hexadecanoyl, anteiso-C17) + Diphosphate  (cytosol)
   Genes: WP_000813592.1 or BCERE0012_RS18420

92. anteisoheptadecanoyl-CDPdiacylglycerolsn-glycerol-3-phosphate 3-phosphatidyltransferase, EC 2.7.8.5
   CDP-1,2-dianteisoheptadecanoylglycerol (14-methyl-hexadecanoyl, anteiso-C17) + Glycerol 3-phosphate -> CMP + H+ + Phosphatidylglycerophosphate (14-methyl-hexadecanoyl, anteiso-C17)  (cytosol)
   Genes: WP_001052967.1 or BCERE0012_RS18620

93. anteisoheptadecanoyl-Phosphatidylglycerophosphate phosphohydrolase, EC 3.1.3.27
   H2O + Phosphatidylglycerophosphate (14-methyl-hexadecanoyl, anteiso-C17) -> Phosphatidylglycerol (14-methyl-hexadecanoyl, anteiso-C17) + phosphate  (cytosol)
   Genes: WP_000665103.1 or (BCERE0012_RS22795 or WP_000868582.1 or BCERE0012_RS06150)

94. anteisoheptadecanoyl-CDPdiacylglycerol-serine O-phosphatidyltransferase, EC 2.7.8.8
   CDP-1,2-dianteisoheptadecanoylglycerol (14-methyl-hexadecanoyl, anteiso-C17) + L-serine -> CMP + H+ + Phosphatidylserine (14-methyl-hexadecanoyl, anteiso-C17)  (cytosol)
   Genes: WP_000483086.1 or BCERE0012_RS16550 or WP_000008335.1 or BCERE0012_RS04815 or WP_000285417.1 or BCERE0012_RS06855

95. anteisoheptadecanoyl-phosphatidylserine decarboxylase, EC 4.1.1.65
   H+ + Phosphatidylserine (14-methyl-hexadecanoyl, anteiso-C17) -> CO2 + Phosphatidylethanolamine (14-methyl-hexadecanoyl, anteiso-C17)  (cytosol)
   Genes: WP_001255003.1 or BCERE0012_RS21055

96. anteisoheptadecanoyl-phosphatidic acid phosphatase, EC 3.1.3.4
   H2O + 1,2-dianteisoheptadecanoyl-sn-glycerol 3-phosphate (14-methyl-hexadecanoyl, anteiso-C17) -> 1,2-Dianteisoheptadecanoyl-sn-glycerol + phosphate  (cytosol)

97. anteisoheptadecanoyl-UDP-glucosyltransferase (monoglucosyl)
   1,2-Dianteisoheptadecanoyl-sn-glycerol + UDPglucose <-> H+ + Monoglucosyl-1,2 dianteisoheptadecanoylglycerol + UDP  (cytosol)
   Genes: BCERE0012_RS02260

98. anteisoheptadecanoyl-UDP-glucosyltransferase (diglucosyl)
   Monoglucosyl-1,2 dianteisoheptadecanoylglycerol + UDPglucose <-> Diglucosyl-1,2 dianteisoheptadecanoylglycerol + H+ + UDP  (cytosol)
   Genes: BCERE0012_RS02260

99. anteisoheptadecanoyl-Diacylglycerol kinase, EC 2.7.1.107
   1,2-Dianteisoheptadecanoyl-sn-glycerol + ATP -> ADP + H+ + 1,2-dianteisoheptadecanoyl-sn-glycerol 3-phosphate (14-methyl-hexadecanoyl, anteiso-C17)  (cytosol)
   Genes: BCERE0012_RS20710 or WP_000085780.1 or WP_000715464.1 or WP_000977679.1

100. isotetradecanoyl-glycerol-3-phosphate O-acyltransferase, EC 2.3.1.15
   Glycerol 3-phosphate + H+ + fa1coa,Iso-C14:0 CoA Isotetradecanoyl-CoA -> 1-isotetradecanoyl-sn-glycerol 3-phosphate (12-methyl-tridecanoyl, iso-C14) + CoA  (cytosol)
   Genes: (WP_000610870.1 or WP_000258976.1) or (BCERE0012_RS18265 and BCERE0012_RS17090)